A KEGG organism pathway
Organism: Syntrophobacter fumaroxidans (Prokaryotes > Bacteria > Thermodesulfobacteriota > Syntrophobacter)
Derived from the reference map by orthology, which does not show that the pathway is active here.

[Reaction sequence 1 (genes listed for only part of it)]
1. Acetyl-CoA => Malonyl-CoA. Reaction R00742. No gene is listed for this step.
2. Malonyl-CoA => Malonyl-[acyl-carrier protein]. Malonyl-CoA + Acyl-carrier protein <=> CoA + Malonyl-[acyl-carrier protein] (R01626, EC 2.3.1.39). Catalysed by [acyl-carrier-protein] S-malonyltransferase: Sfum_3285.
3. From the substrate of step 1: Acetyl-CoA => Acetyl-[acyl-carrier protein]. Reaction R01624. No gene is listed for this step.
4. Acetyl-[acyl-carrier protein] + Malonyl-[acyl-carrier protein] => Acetoacetyl-[acp]. Acetyl-[acyl-carrier protein] + Malonyl-[acyl-carrier protein] <=> Acetoacetyl-[acp] + CO2 + Acyl-carrier protein (R04355, EC 2.3.1.179, 2.3.1.41). Catalysed by 3-oxoacyl-[acyl-carrier-protein] synthase I: Sfum_2631; 3-oxoacyl-[acyl-carrier-protein] synthase II: Sfum_1375, Sfum_3714.
- Alternative to steps 3-4: Acetyl-CoA + Malonyl-[acyl-carrier protein] => Acetoacetyl-[acp]. Acetyl-CoA + Malonyl-[acyl-carrier protein] <=> Acetoacetyl-[acp] + CoA + CO2 (R10707, EC 2.3.1.180). Catalysed by 3-oxoacyl-[acyl-carrier-protein] synthase III: Sfum_0113, Sfum_0933.

[Further reactions]
- Acetoacetyl-[acp] => (3R)-3-Hydroxybutanoyl-[acyl-carrier protein]. (3R)-3-Hydroxybutanoyl-[acyl-carrier protein] + NADP+ <=> Acetoacetyl-[acp] + NADPH + H+ (R04533, EC 1.1.1.100). Catalysed by 3-oxoacyl-[acyl-carrier protein] reductase: Sfum_0112, Sfum_1374, Sfum_3717.
- (3R)-3-Hydroxybutanoyl-[acyl-carrier protein] => But-2-enoyl-[acyl-carrier protein]. (3R)-3-Hydroxybutanoyl-[acyl-carrier protein] <=> But-2-enoyl-[acyl-carrier protein] + H2O (R04428, EC 4.2.1.59). Catalysed by 3-hydroxyacyl-[acyl-carrier-protein] dehydratase: Sfum_2630, Sfum_3718, Sfum_3748.
- Butyryl-[acp] + Malonyl-[acyl-carrier protein] => 3-Oxohexanoyl-[acp]. Butyryl-[acp] + Malonyl-[acyl-carrier protein] <=> 3-Oxohexanoyl-[acp] + CO2 + Acyl-carrier protein (R04952, EC 2.3.1.179, 2.3.1.41). Catalysed by 3-oxoacyl-[acyl-carrier-protein] synthase I: Sfum_2631; 3-oxoacyl-[acyl-carrier-protein] synthase II: Sfum_1375, Sfum_3714.
- 3-Oxohexanoyl-[acp] => (3R)-3-Hydroxyhexanoyl-[acyl-carrier protein]. (3R)-3-Hydroxyhexanoyl-[acyl-carrier protein] + NADP+ <=> 3-Oxohexanoyl-[acp] + NADPH + H+ (R04953, EC 1.1.1.100). Catalysed by 3-oxoacyl-[acyl-carrier protein] reductase: Sfum_0112, Sfum_1374, Sfum_3717.
- (3R)-3-Hydroxyhexanoyl-[acyl-carrier protein] => trans-Hex-2-enoyl-[acp]. (3R)-3-Hydroxyhexanoyl-[acyl-carrier protein] <=> trans-Hex-2-enoyl-[acp] + H2O (R04954, EC 4.2.1.59). Catalysed by 3-hydroxyacyl-[acyl-carrier-protein] dehydratase: Sfum_2630, Sfum_3718, Sfum_3748.
- Hexanoyl-[acp] + Malonyl-[acyl-carrier protein] => 3-Oxooctanoyl-[acp]. Hexanoyl-[acp] + Malonyl-[acyl-carrier protein] <=> 3-Oxooctanoyl-[acp] + CO2 + Acyl-carrier protein (R04957, EC 2.3.1.179, 2.3.1.41). Catalysed by 3-oxoacyl-[acyl-carrier-protein] synthase I: Sfum_2631; 3-oxoacyl-[acyl-carrier-protein] synthase II: Sfum_1375, Sfum_3714.
- 3-Oxooctanoyl-[acp] => (3R)-3-Hydroxyoctanoyl-[acyl-carrier protein]. (3R)-3-Hydroxyoctanoyl-[acyl-carrier protein] + NADP+ <=> 3-Oxooctanoyl-[acp] + NADPH + H+ (R04536, EC 1.1.1.100). Catalysed by 3-oxoacyl-[acyl-carrier protein] reductase: Sfum_0112, Sfum_1374, Sfum_3717.
- (3R)-3-Hydroxyoctanoyl-[acyl-carrier protein] => trans-Oct-2-enoyl-[acp]. (3R)-3-Hydroxyoctanoyl-[acyl-carrier protein] <=> trans-Oct-2-enoyl-[acp] + H2O (R04537, EC 4.2.1.59). Catalysed by 3-hydroxyacyl-[acyl-carrier-protein] dehydratase: Sfum_2630, Sfum_3718, Sfum_3748.
- Octanoyl-[acp] + Malonyl-[acyl-carrier protein] => 3-Oxodecanoyl-[acp]. Octanoyl-[acp] + Malonyl-[acyl-carrier protein] <=> 3-Oxodecanoyl-[acp] + CO2 + Acyl-carrier protein (R04960, EC 2.3.1.179, 2.3.1.41). Catalysed by 3-oxoacyl-[acyl-carrier-protein] synthase I: Sfum_2631; 3-oxoacyl-[acyl-carrier-protein] synthase II: Sfum_1375, Sfum_3714.
- 3-Oxodecanoyl-[acp] => (3R)-3-Hydroxydecanoyl-[acyl-carrier protein]. (3R)-3-Hydroxydecanoyl-[acyl-carrier protein] + NADP+ <=> 3-Oxodecanoyl-[acp] + NADPH (R04534, EC 1.1.1.100). Catalysed by 3-oxoacyl-[acyl-carrier protein] reductase: Sfum_0112, Sfum_1374, Sfum_3717.
- (3R)-3-Hydroxydecanoyl-[acyl-carrier protein] => trans-Dec-2-enoyl-[acp]. (3R)-3-Hydroxydecanoyl-[acyl-carrier protein] <=> trans-Dec-2-enoyl-[acp] + H2O (R04535, EC 4.2.1.59). Catalysed by 3-hydroxyacyl-[acyl-carrier-protein] dehydratase: Sfum_2630, Sfum_3718, Sfum_3748.
- Decanoyl-[acp] + Malonyl-[acyl-carrier protein] => 3-Oxododecanoyl-[acp]. Decanoyl-[acp] + Malonyl-[acyl-carrier protein] <=> 3-Oxododecanoyl-[acp] + CO2 + Acyl-carrier protein (R04963, EC 2.3.1.179, 2.3.1.41). Catalysed by 3-oxoacyl-[acyl-carrier-protein] synthase I: Sfum_2631; 3-oxoacyl-[acyl-carrier-protein] synthase II: Sfum_1375, Sfum_3714.
- 3-Oxododecanoyl-[acp] => (3R)-3-Hydroxydodecanoyl-[acyl-carrier protein]. (3R)-3-Hydroxydodecanoyl-[acyl-carrier protein] + NADP+ <=> 3-Oxododecanoyl-[acp] + NADPH + H+ (R04964, EC 1.1.1.100). Catalysed by 3-oxoacyl-[acyl-carrier protein] reductase: Sfum_0112, Sfum_1374, Sfum_3717.
- (3R)-3-Hydroxydodecanoyl-[acyl-carrier protein] => trans-Dodec-2-enoyl-[acp]. (3R)-3-Hydroxydodecanoyl-[acyl-carrier protein] <=> trans-Dodec-2-enoyl-[acp] + H2O (R04965, EC 4.2.1.59). Catalysed by 3-hydroxyacyl-[acyl-carrier-protein] dehydratase: Sfum_2630, Sfum_3718, Sfum_3748.
- Dodecanoyl-[acyl-carrier protein] + Malonyl-[acyl-carrier protein] => 3-Oxotetradecanoyl-[acp]. Dodecanoyl-[acyl-carrier protein] + Malonyl-[acyl-carrier protein] <=> 3-Oxotetradecanoyl-[acp] + CO2 + Acyl-carrier protein (R04726, EC 2.3.1.179, 2.3.1.41). Catalysed by 3-oxoacyl-[acyl-carrier-protein] synthase I: Sfum_2631; 3-oxoacyl-[acyl-carrier-protein] synthase II: Sfum_1375, Sfum_3714.
- 3-Oxotetradecanoyl-[acp] => (3R)-3-Hydroxytetradecanoyl-[acyl-carrier protein]. (3R)-3-Hydroxytetradecanoyl-[acyl-carrier protein] + NADP+ <=> 3-Oxotetradecanoyl-[acp] + NADPH + H+ (R04566, EC 1.1.1.100). Catalysed by 3-oxoacyl-[acyl-carrier protein] reductase: Sfum_0112, Sfum_1374, Sfum_3717.
- (3R)-3-Hydroxytetradecanoyl-[acyl-carrier protein] => trans-Tetradec-2-enoyl-[acp]. (3R)-3-Hydroxytetradecanoyl-[acyl-carrier protein] <=> trans-Tetradec-2-enoyl-[acp] + H2O (R04568, EC 4.2.1.59). Catalysed by 3-hydroxyacyl-[acyl-carrier-protein] dehydratase: Sfum_2630, Sfum_3718, Sfum_3748.
- Tetradecanoyl-[acp] + Malonyl-[acyl-carrier protein] => 3-Oxohexadecanoyl-[acp]. Tetradecanoyl-[acp] + Malonyl-[acyl-carrier protein] <=> 3-Oxohexadecanoyl-[acp] + CO2 + Acyl-carrier protein (R04968, EC 2.3.1.179, 2.3.1.41). Catalysed by 3-oxoacyl-[acyl-carrier-protein] synthase I: Sfum_2631; 3-oxoacyl-[acyl-carrier-protein] synthase II: Sfum_1375, Sfum_3714.
- 3-Oxohexadecanoyl-[acp] => (3R)-3-Hydroxypalmitoyl-[acyl-carrier protein]. (3R)-3-Hydroxypalmitoyl-[acyl-carrier protein] + NADP+ <=> 3-Oxohexadecanoyl-[acp] + NADPH + H+ (R04543, EC 1.1.1.100). Catalysed by 3-oxoacyl-[acyl-carrier protein] reductase: Sfum_0112, Sfum_1374, Sfum_3717.
- (3R)-3-Hydroxypalmitoyl-[acyl-carrier protein] => trans-Hexadec-2-enoyl-[acp]. (3R)-3-Hydroxypalmitoyl-[acyl-carrier protein] <=> trans-Hexadec-2-enoyl-[acp] + H2O (R04544, EC 4.2.1.59). Catalysed by 3-hydroxyacyl-[acyl-carrier-protein] dehydratase: Sfum_2630, Sfum_3718, Sfum_3748.
- 3-Oxopalmitoyl-CoA <=> Tetradecanoyl-CoA + Acetyl-CoA. Tetradecanoyl-CoA + Acetyl-CoA <=> CoA + 3-Oxopalmitoyl-CoA (R03991, EC 2.3.1.16). Catalysed by acetyl-CoA acyltransferase: Sfum_1403.
- 3-Oxotetradecanoyl-CoA <=> Lauroyl-CoA + Acetyl-CoA. Lauroyl-CoA + Acetyl-CoA <=> CoA + 3-Oxotetradecanoyl-CoA (R03858, EC 2.3.1.16). Catalysed by acetyl-CoA acyltransferase: Sfum_1403.
- 3-Oxododecanoyl-CoA <=> Decanoyl-CoA + Acetyl-CoA. Decanoyl-CoA + Acetyl-CoA <=> CoA + 3-Oxododecanoyl-CoA (R04742, EC 2.3.1.16). Catalysed by acetyl-CoA acyltransferase: Sfum_1403.
- 3-Oxodecanoyl-CoA <=> Octanoyl-CoA + Acetyl-CoA. Octanoyl-CoA + Acetyl-CoA <=> CoA + 3-Oxodecanoyl-CoA (R03778, EC 2.3.1.16). Catalysed by acetyl-CoA acyltransferase: Sfum_1403.
- 3-Oxooctanoyl-CoA <=> Hexanoyl-CoA + Acetyl-CoA. Hexanoyl-CoA + Acetyl-CoA <=> CoA + 3-Oxooctanoyl-CoA (R04747, EC 2.3.1.16). Catalysed by acetyl-CoA acyltransferase: Sfum_1403.
- 3-Oxohexanoyl-CoA <=> Butanoyl-CoA + Acetyl-CoA. Acetyl-CoA + Butanoyl-CoA <=> CoA + 3-Oxohexanoyl-CoA (R01177, EC 2.3.1.16, 2.3.1.9). Catalysed by acetyl-CoA C-acetyltransferase: Sfum_2280, Sfum_3582; acetyl-CoA acyltransferase: Sfum_1403.
- Acetoacetyl-CoA <=> Acetyl-CoA. 2 Acetyl-CoA <=> CoA + Acetoacetyl-CoA (R00238, EC 2.3.1.16, 2.3.1.9). Catalysed by acetyl-CoA C-acetyltransferase: Sfum_2280, Sfum_3582; acetyl-CoA acyltransferase: Sfum_1403.
- Hexadecanoic acid => Palmitoyl-CoA. ATP + Hexadecanoic acid + CoA <=> AMP + Palmitoyl-CoA + Diphosphate (R01280, EC 6.2.1.3). Catalysed by long-chain-fatty-acid---CoA ligase: Sfum_0108.
- Hexadecanoyl-[acp] => 3-Oxostearoyl-[acp]. Hexadecanoyl-[acp] + Malonyl-[acyl-carrier protein] <=> 3-Oxostearoyl-[acp] + Acyl-carrier protein + CO2 (R07762, EC 2.3.1.179, 2.3.1.41). Catalysed by 3-oxoacyl-[acyl-carrier-protein] synthase I: Sfum_2631; 3-oxoacyl-[acyl-carrier-protein] synthase II: Sfum_1375, Sfum_3714.
- 3-Oxostearoyl-[acp] => (3R)-3-Hydroxyoctadecanoyl-[acyl-carrier protein]. 3-Oxostearoyl-[acp] + NADPH + H+ <=> (3R)-3-Hydroxyoctadecanoyl-[acyl-carrier protein] + NADP+ (R07763, EC 1.1.1.100). Catalysed by 3-oxoacyl-[acyl-carrier protein] reductase: Sfum_0112, Sfum_1374, Sfum_3717.
- (3R)-3-Hydroxyoctadecanoyl-[acyl-carrier protein] => (2E)-Octadecenoyl-[acp]. (3R)-3-Hydroxyoctadecanoyl-[acyl-carrier protein] <=> (2E)-Octadecenoyl-[acp] + H2O (R07764, EC 2.3.1.-, 4.2.1.-). Catalysed by 3-hydroxyacyl-[acyl-carrier-protein] dehydratase: Sfum_2630, Sfum_3718, Sfum_3748.
- Malonate => Malonyl-CoA. ATP + Malonate + CoA <=> AMP + Diphosphate + Malonyl-CoA (R12300, EC 6.2.1.76, 6.2.1.-). Catalysed by malonyl-CoA/methylmalonyl-CoA synthetase: Sfum_0297.

Name of this pathway: Fatty acid metabolism - Syntrophobacter fumaroxidans
KEGG pathway sfu01212
Class: Pathway map

[Modules complete in this genome]
- beta-Oxidation, acyl-CoA synthesis (M00086)
